CoA synthesis in Ureaplasma urealyticum 2033
Subsystem of AGORA2 Ureaplasma urealyticum 2033, a genome-scale metabolic model of Ureaplasma urealyticum 2033, version 2.01. It holds 6 reactions.

- apoprotein + CoA → acyl carrier protein + H+ + adenosine 3,5-bismonophosphate(4-) in the cytosol. acyl-carrier protein synthase (EC 2.7.8.7), no gene assigned.
- ATP + (R)-Pantothenate → D-4-Phosphopantothenate + ADP + H+ in the cytosol. Pantothenate Kinase (EC 2.7.1.33), no gene assigned.
- D-4-Phosphopantothenate + ATP + L-cysteine → N-((R)-4-Phosphopantothenoyl)-L-cysteine + AMP + H+ + Diphosphate in the cytosol. Phosphopantothenate-Cysteine Ligase (EC 6.3.2.-, 6.3.2.5), no gene assigned.
- N-((R)-4-Phosphopantothenoyl)-L-cysteine + H+ → CO2 + Pantetheine 4-phosphate in the cytosol. Phosphopantothenoylcysteine Decarboxylase (EC 4.1.1.36), no gene assigned.
- ATP + H+ + Pantetheine 4-phosphate → Dephospho-CoA + Diphosphate in the cytosol. Phosphopantetheine Adenylyltransferase (Ec 2.7.7.3), no gene assigned.
- ATP + Dephospho-CoA → ADP + CoA + H+ in the cytosol. Dephospho Coenzyme A Kinase (EC 2.7.1.24), no gene assigned.